Pathway: O-Antigen nucleotide sugar biosynthesis - Kosakonia sp. SMBL-WEM22
KEGG pathway kob00541
Organism: Kosakonia sp. SMBL-WEM22 (Prokaryotes > Bacteria > Enterobacteria > Kosakonia)
The steps and any description are KEGG's general ones. This genome's genes are matched to them by orthology.
Class: Metabolism > Glycan biosynthesis and metabolism

[dTDP-L-Rha biosynthesis, Glc-1P => dTDP-L-Rha (module M00793, complete in this genome)]
Step 1: D-Glucose 1-phosphate => dTDP-glucose. dTTP + D-Glucose 1-phosphate <=> Diphosphate + dTDP-glucose (R02328, EC 2.7.7.24). Catalysed by glucose-1-phosphate thymidylyltransferase: rfbA (HF650_15260).
Step 2: dTDP-glucose => dTDP-4-oxo-6-deoxy-D-glucose. dTDP-glucose <=> dTDP-4-oxo-6-deoxy-D-glucose + H2O (R06513, EC 4.2.1.46). Catalysed by dTDP-glucose 4,6-dehydratase: rfbB (HF650_15270).
Step 3: dTDP-4-oxo-6-deoxy-D-glucose <=> dTDP-4-dehydro-beta-L-rhamnose (R06514, EC 5.1.3.13). Catalysed by dTDP-4-dehydrorhamnose 3,5-epimerase: rfbC (HF650_15255).
Step 4: dTDP-4-dehydro-beta-L-rhamnose => dTDP-L-rhamnose. dTDP-L-rhamnose + NADP+ <=> dTDP-4-dehydro-beta-L-rhamnose + NADPH + H+ (R02777, EC 1.1.1.133). Catalysed by dTDP-4-dehydrorhamnose reductase: rfbD (HF650_15265).

[dTDP-D-Fuc4NAc biosynthesis, Glc-1P => dTDP-D-Fuc4NAc (module M01025, complete in this genome)]
Step 1: D-Glucose 1-phosphate => dTDP-glucose. Reaction R02328 (rfbA), as in step 1 of module M00793.
Step 2: dTDP-glucose => dTDP-4-oxo-6-deoxy-D-glucose. Reaction R06513 (rfbB), as in step 2 of module M00793.
Step 3: dTDP-4-oxo-6-deoxy-D-glucose => dTDP-4-amino-4,6-dideoxy-D-galactose. dTDP-4-amino-4,6-dideoxy-D-galactose + 2-Oxoglutarate <=> dTDP-4-oxo-6-deoxy-D-glucose + L-Glutamate (R04438, EC 2.6.1.59). Catalysed by dTDP-4-amino-4,6-dideoxygalactose transaminase: rffA (HF650_23430).
Step 4: dTDP-4-amino-4,6-dideoxy-D-galactose => dTDP-4-acetamido-4,6-dideoxy-alpha-D-galactose. Acetyl-CoA + dTDP-4-amino-4,6-dideoxy-D-galactose <=> CoA + dTDP-4-acetamido-4,6-dideoxy-alpha-D-galactose (R10142, EC 2.3.1.210). Catalysed by dTDP-4-amino-4,6-dideoxy-D-galactose acyltransferase: rffC (HF650_23435).

[GDP-L-Fuc biosynthesis, GDP-Man => GDP-L-Fuc (module M01016, complete in this genome)]
Step 1: GDP-mannose => GDP-4-dehydro-6-deoxy-D-mannose. GDP-mannose <=> GDP-4-dehydro-6-deoxy-D-mannose + H2O (R00888, EC 4.2.1.47). Catalysed by GDPmannose 4,6-dehydratase: gmd (HF650_15330).
Step 2: GDP-4-dehydro-6-deoxy-D-mannose => GDP-L-fucose. GDP-L-fucose + NADP+ <=> GDP-4-dehydro-6-deoxy-D-mannose + NADPH + H+ (R05692, EC 1.1.1.271). Catalysed by GDP-L-fucose synthase: HF650_15325.

[UDP-ManNAcA biosynthesis, UDP-GlcNAc => UDP-ManNAcA (module M01014, complete in this genome)]
Step 1: UDP-N-acetyl-alpha-D-glucosamine <=> UDP-N-acetyl-D-mannosamine (R00420, EC 5.1.3.14). Catalysed by UDP-N-acetylglucosamine 2-epimerase (non-hydrolysing): wecB (HF650_23445).
Step 2: UDP-N-acetyl-D-mannosamine => UDP-N-acetyl-D-mannosaminouronate. UDP-N-acetyl-D-mannosamine + 2 NAD+ + H2O <=> UDP-N-acetyl-D-mannosaminouronate + 2 NADH + 2 H+ (R03317, EC 1.1.1.336). Catalysed by UDP-N-acetyl-D-mannosaminuronic acid dehydrogenase: wecC (HF650_23440).

[Further reactions]
  UDP-glucose => UDP-glucuronate. UDP-glucose + H2O + 2 NAD+ <=> UDP-glucuronate + 2 NADH + 2 H+ (R00286, EC 1.1.1.22). Catalysed by UDPglucose 6-dehydrogenase: ugd (HF650_15215).
  D-Mannose 1-phosphate <=> GDP-mannose. GTP + D-Mannose 1-phosphate <=> Diphosphate + GDP-mannose (R00885, EC 2.7.7.13). Catalysed by mannose-1-phosphate guanylyltransferase: cpsB (HF650_15310).
  D-Glucose 1-phosphate <=> UDP-glucose. UTP + D-Glucose 1-phosphate <=> Diphosphate + UDP-glucose (R00289, EC 2.7.7.9). Catalysed by UTP--glucose-1-phosphate uridylyltransferase: galU (HF650_12365), galF (HF650_15275).
  N-Acetyl-alpha-D-glucosamine 1-phosphate => UDP-N-acetyl-alpha-D-glucosamine. UTP + N-Acetyl-alpha-D-glucosamine 1-phosphate <=> Diphosphate + UDP-N-acetyl-alpha-D-glucosamine (R00416, EC 2.7.7.23). Catalysed by bifunctional UDP-N-acetylglucosamine pyrophosphorylase / glucosamine-1-phosphate N-acetyltransferase: glmU (HF650_24210).

[Other genes on the map]
  galE (HF650_07475): UDP-glucose 4-epimerase GalE [K01784; EC 5.1.3.2]
  manA (HF650_10715): mannose-6-phosphate isomerase [K01809; EC 5.3.1.8]
  cpsG (HF650_15305): colanic acid biosynthesis phosphomannomutase CpsG [K01840; EC 5.4.2.8]

[Modules complete in this genome]
  CMP-KDO biosynthesis, ribulose-5P => CMP-KDO (M00063)
  ADP-LDmanHep biosynthesis, sedoheptulose-7P => ADP-LDmanHep (M00064)
  Und-P-alpha-L-Ara4N biosynthesis, UDP-Glc => UDP-L-Ara4FN => Und-P-alpha-L-Ara4N (M00761)
  dTDP-L-Rha biosynthesis, Glc-1P => dTDP-L-Rha (M00793)
  GDP-L-Fuc biosynthesis, GDP-Man => GDP-L-Fuc (M01016)
  UDP-ManNAcA biosynthesis, UDP-GlcNAc => UDP-ManNAcA (M01014)
  dTDP-D-Fuc4NAc biosynthesis, Glc-1P => dTDP-D-Fuc4NAc (M01025)
